One subsystem of AGORA2 Escherichia coli P0304777 10, a genome-scale metabolic model of Escherichia coli P0304777 10, version 2.01: 6 reactions and 4 genes.

1. L-ascorbate 6-phosphate lactonase, EC 3.1.1.-
   L-ascorbate-6-phosphate + H2O → 3-keto-L-gulonate-6-phosphate + H+  (cytosol)
   Genes: ECP030477710_RS24695

2. galactarate dehydratase, EC 4.2.1.42
   D-Galactarate → 5-Dehydro-4-deoxy-D-glucarate + H2O  (cytosol)
   Genes: ECP030477710_RS19220

3. 5-dehydro-4-deoxyglucarate aldolase, EC 4.1.2.20
   5-Dehydro-4-deoxy-D-glucarate → 2-Hydroxy-3-oxopropanoate + Pyruvate  (cytosol)
   Genes: ECP030477710_RS19210

4. 2-dehydro-3-deoxyglucarate aldolase (EC 4.1.2.20)
   2-Hydroxy-3-oxopropanoate + Pyruvate ⇌ 2-Dehydro-3-deoxy-D-glucarate  (cytosol)
   Genes: ECP030477710_RS19210

5. glucarate dehydratase, EC 4.2.1.40
   D-glucarate(2-) → 5-Dehydro-4-deoxy-D-glucarate + H2O  (cytosol)
   Genes: ECP030477710_RS17155

6. D-glucarate hydro-lyase, EC 4.2.1.40
   D-glucarate(2-) → 2-Dehydro-3-deoxy-D-glucarate + H2O  (cytosol)
   Genes: ECP030477710_RS17155

Genes: ECP030477710_RS19210, ECP030477710_RS24695, ECP030477710_RS19220, ECP030477710_RS17155

Subsystem: Ascorbate and aldarate metabolism